A KEGG organism pathway
Organism: Gossypium raimondii (Eukaryotes > Plants > Eudicots > Mallow family) (part 3 of 6)
Projected from a reference pathway through KEGG orthologs, so not all of it need apply to this organism.

Reaction sequence 29:
(1) Lycopene <=> gamma-Carotene (R05341, EC 5.5.1.19). Catalysed by lycopene beta-cyclase: 105783300.
(2) gamma-Carotene <=> beta-Carotene (R03824, EC 5.5.1.19). Catalysed by lycopene beta-cyclase: 105783300.
(3) beta-Carotene <=> beta-Cryptoxanthin. beta-Carotene + 2 Reduced ferredoxin + H+ + Oxygen <=> beta-Cryptoxanthin + 2 Oxidized ferredoxin + H2O (R07558, EC 1.14.15.24, 1.14.-.-). Catalysed by beta-carotene 3-hydroxylase: 105765256, 105765515, 105800132; beta-ring hydroxylase: 105783469.
(4) beta-Cryptoxanthin <=> Zeaxanthin. beta-Cryptoxanthin + 2 Reduced ferredoxin + H+ + Oxygen <=> Zeaxanthin + 2 Oxidized ferredoxin + H2O (R07559, EC 1.14.15.24, 1.14.-.-). Catalysed by beta-carotene 3-hydroxylase: 105765256, 105765515, 105800132; beta-ring hydroxylase: 105783469.

Reaction sequence 30:
(1) L-Methionine <=> S-Adenosyl-L-methionine. Orthophosphate + Diphosphate + S-Adenosyl-L-methionine <=> ATP + L-Methionine + H2O (R00177, EC 2.5.1.6). Catalysed by S-adenosylmethionine synthetase: 105761800, 105764021, 105767973, 105791487, 105795115, 105796950, 105799748, 105802918.
(2) S-Adenosyl-L-methionine <=> 1-Aminocyclopropane-1-carboxylate. S-Adenosyl-L-methionine <=> 1-Aminocyclopropane-1-carboxylate + 5'-Methylthioadenosine (R00179, EC 4.4.1.14). Catalysed by 1-aminocyclopropane-1-carboxylate synthase: 105766030, 105767540, 105767610, 105777048, 105789777, 105791126, 105802246, 105804075; 1-aminocyclopropane-1-carboxylate synthase 1/2/6: 105763853, 105765261, 105788281, 105791392, 105801920, 105802741.
(3) 1-Aminocyclopropane-1-carboxylate <=> Ethylene. 1-Aminocyclopropane-1-carboxylate + Ascorbate + Oxygen <=> Ethylene + Cyanide ion + Dehydroascorbate + CO2 + 2 H2O (R07214, EC 1.14.17.4). Catalysed by aminocyclopropanecarboxylate oxidase: 105769639, 105773340, 105783020, 105789924, 105789967, 105790536, 105791688, 105796114, 105797149, 105802573, 105803453.

Reaction sequence 31:
(1) Dimethylallyl diphosphate + Isopentenyl diphosphate <=> Geranyl diphosphate. Dimethylallyl diphosphate + Isopentenyl diphosphate <=> Diphosphate + Geranyl diphosphate (R01658, EC 2.5.1.1). Catalysed by farnesyl diphosphate synthase: 105769428, 105782206; geranylgeranyl diphosphate synthase, type II: 105768457, 105776521, 105776681, 105777798, 105780788, 105785947, 105786444, 105802197, 105803837; geranyl diphosphate synthase: 105775820, 105792176.
(2) Geranyl diphosphate + Isopentenyl diphosphate <=> trans,trans-Farnesyl diphosphate. Geranyl diphosphate + Isopentenyl diphosphate <=> Diphosphate + trans,trans-Farnesyl diphosphate (R02003, EC 2.5.1.10). Catalysed by farnesyl diphosphate synthase: 105769428, 105782206; geranylgeranyl diphosphate synthase, type II: 105768457, 105776521, 105776681, 105777798, 105780788, 105785947, 105786444, 105802197, 105803837.
(3) trans,trans-Farnesyl diphosphate + Isopentenyl diphosphate <=> Geranylgeranyl diphosphate. trans,trans-Farnesyl diphosphate + Isopentenyl diphosphate <=> Diphosphate + Geranylgeranyl diphosphate (R02061, EC 2.5.1.29). Catalysed by geranylgeranyl diphosphate synthase, type II: 105768457, 105776521, 105776681, 105777798, 105780788, 105785947, 105786444, 105802197, 105803837.

Reaction sequence 32:
(1) Chorismate <=> Prephenate (R01715, EC 5.4.99.5). Catalysed by chorismate mutase: 105768160, 105772760, 105782687, 105802482, 105802486.
(2) Prephenate <=> L-Arogenate. Oxaloacetate + L-Arogenate <=> L-Aspartate + Prephenate (R01731, EC 2.6.1.78). Catalysed by bifunctional aspartate aminotransferase and glutamate/aspartate-prephenate aminotransferase: 105783269, 105804256.
(3) L-Arogenate <=> L-Tyrosine. L-Arogenate + NADP+ <=> L-Tyrosine + CO2 + NADPH + H+ (R00733, EC 1.3.1.78). Catalysed by arogenate dehydrogenase (NADP+), plant: 105766784, 105799414.

Reaction sequence 33:
(1) Naringenin <=> Dihydrokaempferol. Naringenin + 2-Oxoglutarate + Oxygen <=> Dihydrokaempferol + Succinate + CO2 (R02444, EC 1.14.11.9). Catalysed by naringenin 3-dioxygenase: 105763220, 105803713.
(2) Dihydrokaempferol <=> cis-3,4-Leucopelargonidin. cis-3,4-Leucopelargonidin + NADP+ <=> Dihydrokaempferol + NADPH + H+ (R03123, EC 1.1.1.219). Catalysed by bifunctional dihydroflavonol 4-reductase/flavanone 4-reductase: 105769058, 105772697.
(3) cis-3,4-Leucopelargonidin <=> Pelargonidin. cis-3,4-Leucopelargonidin + 2-Oxoglutarate + Oxygen <=> Pelargonidin + Succinate + CO2 + 2 H2O (R04276, EC 1.14.20.4). Catalysed by anthocyanidin synthase: 105792153.

Reaction sequence 34:
(1) L-Serine <=> O-Acetyl-L-serine. L-Serine + Acetyl-CoA <=> O-Acetyl-L-serine + CoA (R00586, EC 2.3.1.30). Catalysed by serine O-acetyltransferase: 105781619, 105782236, 105784007, 105787406.
(2) O-Acetyl-L-serine + Hydrogen sulfide <=> L-Cysteine. O-Acetyl-L-serine + Hydrogen sulfide <=> L-Cysteine + Acetate (R00897, EC 2.5.1.47). Catalysed by cysteine synthase: 105768556, 105782794, 105782798, 105783444, 105792571, 105800458, 105800522; L-3-cyanoalanine synthase/ cysteine synthase: 105802709, 105802711.

Reaction sequence 35:
(1) p-Coumaroyl-CoA <=> Isoliquiritigenin. p-Coumaroyl-CoA + 3 Malonyl-CoA + NADPH + H+ <=> Isoliquiritigenin + 4 CoA + 3 CO2 + NADP+ + H2O (R06568, EC 2.3.1.170). Catalysed by chalcone synthase: 105766053, 105770782, 105776651, 105776697, 105796566, 105798009; chalcone reductase: 105779844.
(2) Isoliquiritigenin <=> Liquiritigenin (R06556, EC 5.5.1.6). Catalysed by chalcone isomerase: 105780309, 105783554.

Reaction sequence 36:
(1) Homogentisate + all-trans-Nonaprenyl diphosphate <=> 2-Methyl-6-solanyl-1,4-benzoquinol. Homogentisate + all-trans-Nonaprenyl diphosphate <=> 2-Methyl-6-solanyl-1,4-benzoquinol + Diphosphate + CO2 (R08782, EC 2.5.1.117). Catalysed by homogentisate solanesyltransferase: 105799584.
(2) 2-Methyl-6-solanyl-1,4-benzoquinol <=> Plastoquinol-9. S-Adenosyl-L-methionine + 2-Methyl-6-solanyl-1,4-benzoquinol <=> S-Adenosyl-L-homocysteine + Plastoquinol-9 (R10709, EC 2.1.1.295). Catalysed by MPBQ/MSBQ methyltransferase: 105777662, 105790679, 105796688, 105803144.

Reaction sequence 37 (genes listed for only part of it):
(1) L-Glutamyl-tRNA(Glu) <=> (S)-4-Amino-5-oxopentanoate. Reaction R04109 (105769421), as in step 2 of reaction sequence 9.
(2) (S)-4-Amino-5-oxopentanoate <=> 5-Aminolevulinate. Reaction R02272 (105762244, 105785883, 105788667), as in step 3 of reaction sequence 9.
(3) 5-Aminolevulinate <=> Porphobilinogen. Reaction R00036 (105769672), as in step 4 of reaction sequence 9.
(4) Porphobilinogen <=> Hydroxymethylbilane. Reaction R00084 (105780197, 105794970), as in step 5 of reaction sequence 9.
(5) Hydroxymethylbilane <=> Uroporphyrinogen III. Reaction R03165 (105769179), as in step 6 of reaction sequence 9.
(6) Uroporphyrinogen III <=> Precorrin 2. 2 S-Adenosyl-L-methionine + Uroporphyrinogen III <=> 2 S-Adenosyl-L-homocysteine + Precorrin 2 (R03194, EC 2.1.1.107). Catalysed by uroporphyrin-III C-methyltransferase: 105776471.
(7) Precorrin 2 <=> Sirohydrochlorin. Reaction R03947. No gene is listed for this step.
(8) Sirohydrochlorin <=> Siroheme. Siroheme + 2 H+ <=> Fe2+ + Sirohydrochlorin (R02864, EC 4.99.1.4). Catalysed by sirohydrochlorin ferrochelatase: 105768925.

Reaction sequence 38 (genes listed for only part of it):
(1) L-Valine <=> 3-Methyl-2-oxobutanoic acid. Reaction R01214 (105770382, 105770827, 105774663, 105786051, 105786055, 105797277, 105804077), as in step 5 of reaction sequence 7.
(2) 3-Methyl-2-oxobutanoic acid <=> 2-Dehydropantoate. 5,10-Methylenetetrahydrofolate + 3-Methyl-2-oxobutanoic acid + H2O <=> Tetrahydrofolate + 2-Dehydropantoate (R01226, EC 2.1.2.11). Catalysed by 3-methyl-2-oxobutanoate hydroxymethyltransferase: 105790344, 105791627.
(3) 2-Dehydropantoate <=> (R)-Pantoate. Reaction R02472. No gene is listed for this step.
(4) New starting compound: L-Aspartate <=> beta-Alanine. L-Aspartate <=> beta-Alanine + CO2 (R00489, EC 4.1.1.15). Catalysed by glutamate decarboxylase: 105764387, 105765702, 105785601, 105794343, 105800034.
(5) (R)-Pantoate + beta-Alanine <=> Pantothenate. ATP + (R)-Pantoate + beta-Alanine <=> AMP + Diphosphate + Pantothenate (R02473, EC 6.3.2.1). Catalysed by pantoate--beta-alanine ligase: 105799032.

Reaction sequence 39 (genes listed for only part of it):
(1) D-Glucose 1-phosphate <=> ADP-glucose. ATP + D-Glucose 1-phosphate <=> Diphosphate + ADP-glucose (R00948, EC 2.7.7.27). Catalysed by glucose-1-phosphate adenylyltransferase: 105769054, 105774648, 105782262, 105784708, 105786603, 105795318, 105795320, 105800497, 105803384, 105803769.
(2) ADP-glucose <=> Amylose. ADP-glucose + Amylose <=> ADP + Amylose (R02421, EC 2.4.1.21, 2.4.1.242). Catalysed by starch synthase: 105766260, 105768767, 105773785, 105776089, 105776770, 105779432, 105787727, 105798180, 105800156; granule-bound starch synthase: 105765362, 105791291, 105800190.
(3) Amylose <=> Starch (R02110, EC 2.4.1.18). Catalysed by 1,4-alpha-glucan branching enzyme: 105766711, 105768475, 105786354, 105793849.
(4) Starch <=> Maltodextrin. Starch + n H2O <=> (n+1) Maltodextrin (R11261, EC 3.2.1.68). Catalysed by isoamylase: 105769570, 105779770, 105803085.
(5) Maltodextrin <=> 1-alpha-D-[(1->4)-alpha-D-Glucosyl](n-1)-alpha-D-glucopyranoside. Reaction R01824. No gene is listed for this step.
(6) 1-alpha-D-[(1->4)-alpha-D-Glucosyl](n-1)-alpha-D-glucopyranoside <=> alpha,alpha-Trehalose. Reaction R11256. No gene is listed for this step.

Reaction sequence 40 (genes listed for only part of it):
(1) L-Methionine <=> S-Adenosyl-L-methionine. Reaction R00177 (105761800, 105764021, 105767973, 105791487, 105795115, 105796950, 105799748, 105802918), as in step 1 of reaction sequence 30.
(2) S-Adenosyl-L-methionine <=> Nicotianamine. 3 S-Adenosyl-L-methionine <=> 3 5'-Methylthioadenosine + Nicotianamine (R00075, EC 2.5.1.43). Catalysed by nicotianamine synthase: 105761119, 105767526, 105781107, 105792468, 105793510.
(3) Nicotianamine <=> 3''-Deamino-3''-oxonicotianamine. Reaction R07277. No gene is listed for this step.
(4) 3''-Deamino-3''-oxonicotianamine <=> 2'-Deoxymugineic acid. 2'-Deoxymugineic acid + NAD+ <=> 3''-Deamino-3''-oxonicotianamine + NADH + H+ (R07141, EC 1.1.1.285). Catalysed by 3''-deamino-3''-oxonicotianamine reductase: 105785607, 105785609, 105794702, 105794703, 105796660. Alternatively: 2'-Deoxymugineic acid + NADP+ <=> 3''-Deamino-3''-oxonicotianamine + NADPH + H+ (R07142, EC 1.1.1.285). Catalysed by 3''-deamino-3''-oxonicotianamine reductase: 105785607, 105785609, 105794702, 105794703, 105796660.
(5) 2'-Deoxymugineic acid <=> Mugineic acid. Reaction R07185. No gene is listed for this step.
(6) Mugineic acid <=> 3-Epihydroxymugineic acid. Reaction R07186. No gene is listed for this step.
(7) From the product of step 4: 2'-Deoxymugineic acid <=> 3-Epihydroxy-2'-deoxymugineic acid. Reaction R07187. No gene is listed for this step.
(8) 3-Epihydroxy-2'-deoxymugineic acid <=> 3-Epihydroxymugineic acid. Reaction R12826. No gene is listed for this step.

Reaction sequence 41 (genes listed for only part of it):
(1) Ammonia <=> L-Glutamine. ATP + L-Glutamate + Ammonia <=> ADP + Orthophosphate + L-Glutamine (R00253, EC 6.3.1.2). Catalysed by glutamine synthetase: 105773888, 105780042, 105784297, 105796579, 105800327, 105801163, 105803633.
(2) L-Glutamine <=> Carbamoyl phosphate. 2 ATP + L-Glutamine + HCO3- + H2O <=> 2 ADP + Orthophosphate + L-Glutamate + Carbamoyl phosphate (R00575, EC 6.3.5.5). Catalysed by carbamoyl-phosphate synthase large subunit: 105778711; carbamoyl-phosphate synthase small subunit: 105788106, 105802301.
(3) Carbamoyl phosphate <=> L-Citrulline. Carbamoyl phosphate + L-Ornithine <=> Orthophosphate + L-Citrulline (R01398, EC 2.1.3.3). Catalysed by ornithine carbamoyltransferase: 105769056.
(4) L-Citrulline <=> N-(L-Arginino)succinate. ATP + L-Citrulline + L-Aspartate <=> AMP + Diphosphate + N-(L-Arginino)succinate (R01954, EC 6.3.4.5). Catalysed by argininosuccinate synthase: 105786355.
(5) N-(L-Arginino)succinate <=> L-Arginine. Reaction R01086. No gene is listed for this step.
(6) L-Arginine <=> CO2 + Ammonia. Reaction R13308. No gene is listed for this step.

Reaction sequence 42:
(1) Chorismate <=> Prephenate. Reaction R01715 (105768160, 105772760, 105782687, 105802482, 105802486), as in step 1 of reaction sequence 32.
(2) Prephenate <=> Phenylpyruvate. Prephenate <=> Phenylpyruvate + H2O + CO2 (R01373, EC 4.2.1.51, 4.2.1.91). Catalysed by arogenate/prephenate dehydratase: 105773020, 105790001, 105793409, 105799193, 105799298, 105799316.
(3) Phenylpyruvate <=> L-Phenylalanine. L-Phenylalanine + 2-Oxoglutarate <=> Phenylpyruvate + L-Glutamate (R00694, EC 2.6.1.1, 2.6.1.5, 2.6.1.9). Catalysed by aspartate aminotransferase, chloroplastic: 105769868, 105773615; tyrosine aminotransferase: 105782332, 105784054, 105794853, 105794854; histidinol-phosphate aminotransferase: 105799443; aspartate aminotransferase, cytoplasmic: 105763851, 105764130, 105772689; aspartate aminotransferase, mitochondrial: 105778573, 105798041; bifunctional aspartate aminotransferase and glutamate/aspartate-prephenate aminotransferase: 105783269, 105804256.

Further reactions:
  trans,trans-Farnesyl diphosphate <=> Presqualene diphosphate. 2 trans,trans-Farnesyl diphosphate <=> Diphosphate + Presqualene diphosphate (R00702, EC 2.5.1.21). Catalysed by farnesyl-diphosphate farnesyltransferase: 105772833, 105795347.
  Presqualene diphosphate <=> Squalene. Presqualene diphosphate + NADPH + H+ <=> Diphosphate + Squalene + NADP+ (R02872, EC 2.5.1.21). Catalysed by farnesyl-diphosphate farnesyltransferase: 105772833, 105795347.
  Squalene <=> (S)-2,3-Epoxysqualene. Squalene + Oxygen + [Reduced NADPH---hemoprotein reductase] <=> (S)-2,3-Epoxysqualene + [Oxidized NADPH---hemoprotein reductase] + H2O (R02874, EC 1.14.14.17). Catalysed by squalene monooxygenase: 105769380, 105772828, 105778884, 105784925, 105787701, 105795485.
  Lanosterol <=> 4,4-Dimethyl-5alpha-cholesta-8,14,24-trien-3beta-ol. Lanosterol + 3 [Reduced NADPH---hemoprotein reductase] + 3 Oxygen <=> 4,4-Dimethyl-5alpha-cholesta-8,14,24-trien-3beta-ol + Formate + 3 [Oxidized NADPH---hemoprotein reductase] + 4 H2O (R05640, EC 1.14.14.154). Catalysed by sterol 14alpha-demethylase: 105764229, 105794825.
  4,4-Dimethyl-5alpha-cholesta-8,14,24-trien-3beta-ol <=> 14-Demethyllanosterol. 14-Demethyllanosterol + NADP+ <=> 4,4-Dimethyl-5alpha-cholesta-8,14,24-trien-3beta-ol + NADPH + H+ (R05639, EC 1.3.1.70). Catalysed by Delta14-sterol reductase: 105786363.
  Zymosterol <=> Fecosterol. S-Adenosyl-L-methionine + Zymosterol <=> S-Adenosyl-L-homocysteine + Fecosterol (R04427, EC 2.1.1.41). Catalysed by sterol 24-C-methyltransferase: 105790583.
  Isopentenyl phosphate <=> Isopentenyl diphosphate. ATP + Isopentenyl phosphate <=> ADP + Isopentenyl diphosphate (R10093, EC 2.7.4.26). Catalysed by isopentenyl phosphate kinase: 105783960.
  (S)-2,3-Epoxysqualene <=> beta-Amyrin (R06469, EC 5.4.99.39). Catalysed by beta-amyrin synthase: 105770710.
  beta-Amyrin <=> Oleanolic acid. beta-Amyrin + 3 Oxygen + 3 [Reduced NADPH---hemoprotein reductase] <=> Oleanolic acid + 3 [Oxidized NADPH---hemoprotein reductase] + 4 H2O (R10924, EC 1.14.14.126). Catalysed by beta-amyrin 28-monooxygenase: 105767622, 105776509, 105781233, 105781243, 105790134.
  (+)-Pinoresinol <=> Lariciresinol. Lariciresinol + NADP+ <=> (+)-Pinoresinol + NADPH + H+ (R10225, EC 1.23.1.1). Catalysed by pinoresinol/lariciresinol reductase: 105791865, 105791869.
  Lariciresinol <=> Secoisolariciresinol. Secoisolariciresinol + NADP+ <=> Lariciresinol + NADPH + H+ (R10226, EC 1.23.1.2). Catalysed by pinoresinol/lariciresinol reductase: 105791865, 105791869.
  4-Hydroxybenzoate + all-trans-Polyprenyl diphosphate <=> 4-Hydroxy-3-polyprenylbenzoate. all-trans-Polyprenyl diphosphate + 4-Hydroxybenzoate <=> 4-Hydroxy-3-polyprenylbenzoate + Diphosphate (R05000, EC 2.5.1.39). Catalysed by 4-hydroxybenzoate polyprenyltransferase: 105762478, 105764160.
  2-Methoxy-6-all-trans-polyprenyl-1,4-benzoquinol <=> 5-Methoxy-2-methyl-3-(all-trans-polyprenyl)benzene-1,4-diol. S-Adenosyl-L-methionine + 2-Methoxy-6-all-trans-polyprenyl-1,4-benzoquinol <=> S-Adenosyl-L-homocysteine + 5-Methoxy-2-methyl-3-(all-trans-polyprenyl)benzene-1,4-diol (R09737, EC 2.1.1.201). Catalysed by 2-methoxy-6-polyprenyl-1,4-benzoquinol methylase: 105790178.
  3,4-Dihydroxy-L-phenylalanine <=> 4,5-seco-Dopa. 3,4-Dihydroxy-L-phenylalanine + Oxygen <=> 4,5-seco-Dopa (R08836, EC 1.13.11.-). Catalysed by 4,5-DOPA dioxygenase extradiol: 105779506.
  Indoleglycerol phosphate <=> Indole. Indoleglycerol phosphate <=> Indole + D-Glyceraldehyde 3-phosphate (R02340, EC 4.2.1.20). Catalysed by tryptophan synthase alpha chain: 105792283; tryptophan synthase beta chain: 105782565, 105782566; tryptophan synthase beta chain: 105803630.
  Formononetin <=> 2'-Hydroxyformononetin. Formononetin + [Reduced NADPH---hemoprotein reductase] + Oxygen <=> 2'-Hydroxyformononetin + [Oxidized NADPH---hemoprotein reductase] + H2O (R06560, EC 1.14.14.89, 1.14.14.90). Catalysed by isoflavone/4'-methoxyisoflavone 2'-hydroxylase: 105763176, 105789260.
  Canthaxanthin <=> Phoenicoxanthin. Canthaxanthin + 2 Reduced ferredoxin + H+ + Oxygen <=> Phoenicoxanthin + 2 Oxidized ferredoxin + H2O (R07568, EC 1.14.15.24). Catalysed by beta-carotene 3-hydroxylase: 105765256, 105765515, 105800132.
  Phoenicoxanthin <=> Astaxanthin. Phoenicoxanthin + 2 Reduced ferredoxin + H+ + Oxygen <=> Astaxanthin + 2 Oxidized ferredoxin + H2O (R07572, EC 1.14.15.24). Catalysed by beta-carotene 3-hydroxylase: 105765256, 105765515, 105800132.
  L-Arogenate <=> L-Phenylalanine. L-Arogenate <=> L-Phenylalanine + H2O + CO2 (R00691, EC 4.2.1.51, 4.2.1.91). Catalysed by arogenate/prephenate dehydratase: 105773020, 105790001, 105793409, 105799193, 105799298, 105799316.
  L-Glutamate + L-Cysteine => gamma-L-Glutamyl-L-cysteine. ATP + L-Glutamate + L-Cysteine <=> ADP + Orthophosphate + gamma-L-Glutamyl-L-cysteine (R00894, EC 6.3.2.2). Catalysed by glutamate---cysteine ligase: 105800237.
  (S)-2,3-Epoxysqualene <=> Lupeol (R06466, EC 5.4.99.41). Catalysed by lupeol synthase: 105772660, 105774382.
  beta-Sitosterol <=> Stigmasterol. beta-Sitosterol + NADPH + H+ + Oxygen <=> Stigmasterol + NADP+ + 2 H2O (R07489, EC 1.14.19.41). Catalysed by sterol 22-desaturase: 105769297, 105769298, 105772027, 105774040.
  24-Methylenecholesterol <=> 24-epi-Campesterol. 24-Methylenecholesterol + NADPH + H+ <=> 24-epi-Campesterol + NADP+ (R11096, EC 1.3.1.-). Catalysed by Delta24-sterol reductase: 105782452.
  24-epi-Campesterol <=> Brassicasterol. 24-epi-Campesterol + NADPH + H+ + Oxygen <=> Brassicasterol + NADP+ + 2 H2O (R11097, EC 1.14.19.41). Catalysed by sterol 22-desaturase: 105769297, 105769298, 105772027, 105774040.
  Campest-4-en-3-one <=> 5alpha-Campestan-3-one. Campest-4-en-3-one + NADPH + H+ <=> 5alpha-Campestan-3-one + NADP+ (R07429, EC 1.3.1.22). Catalysed by steroid 5-alpha-reductase: 105779649.
  Campestanol <=> 6-Deoxocathasterone. Campestanol + Oxygen + [Reduced NADPH---hemoprotein reductase] <=> 6-Deoxocathasterone + [Oxidized NADPH---hemoprotein reductase] + H2O (R07454, EC 1.14.14.178). Catalysed by steroid 22S-hydroxylase: 105803806; steroid 22S-hydroxylase: 105779232, 105803387.
  6-Deoxocathasterone <=> 6-Deoxoteasterone. 6-Deoxocathasterone + Oxygen <=> 6-Deoxoteasterone + H2O (R07448, EC 1.14.-.-). Catalysed by 3-epi-6-deoxocathasterone 23-monooxygenase: 105787502, 105803759; 3-epi-6-deoxocathasterone 23-monooxygenase: 105769910.
  6-Deoxoteasterone <=> 3-Dehydro-6-deoxoteasterone. 6-Deoxoteasterone + [Reduced NADPH---hemoprotein reductase] + Oxygen <=> 3-Dehydro-6-deoxoteasterone + [Oxidized NADPH---hemoprotein reductase] + 2 H2O (R12965, EC 1.14.19.79). Catalysed by 3beta,22alpha-dihydroxysteroid 3-dehydrogenase: 105773896, 105776399.
  6-Oxocampestanol <=> Cathasterone. 6-Oxocampestanol + Oxygen + NADPH <=> Cathasterone + NADP+ + H2O (R07430, EC 1.14.13.-). Catalysed by steroid 22S-hydroxylase: 105803806.
  Cathasterone <=> Teasterone. Cathasterone + Oxygen + Reduced acceptor <=> Teasterone + H2O + Acceptor (R07431, EC 1.14.-.-). Catalysed by 3-epi-6-deoxocathasterone 23-monooxygenase: 105787502, 105803759; 3-epi-6-deoxocathasterone 23-monooxygenase: 105769910.
  Typhasterol <=> Castasterone. Typhasterol + NADPH + H+ + Oxygen <=> Castasterone + NADP+ + H2O (R07470, EC 1.14.-.-). Catalysed by typhasterol/6-deoxotyphasterol 2alpha-hydroxylase: 105776385, 105803255, 128031867.
  trans,trans-Farnesyl diphosphate <=> delta-Cadinene. trans,trans-Farnesyl diphosphate <=> delta-Cadinene + Diphosphate (R02311, EC 4.2.3.13). Catalysed by (+)-delta-cadinene synthase: 105768271, 105768272, 105768274, 105768275, 105768276, 105768277, 105781617, 105784507, 105786286, 105786287.
  trans,trans-Farnesyl diphosphate <=> ditrans,polycis-Polyprenyl diphosphate. trans,trans-Farnesyl diphosphate + n Isopentenyl diphosphate <=> ditrans,polycis-Polyprenyl diphosphate + n Diphosphate (R05556, EC 2.5.1.87). Catalysed by ditrans,polycis-polyprenyl diphosphate synthase: 105762752, 105779115, 105779294, 105783706, 105787403, 105799166, 105799941, 105801426, 105803197.
  trans,trans-Farnesyl diphosphate <=> alpha-Farnesene. trans,trans-Farnesyl diphosphate <=> alpha-Farnesene + Diphosphate (R08696, EC 4.2.3.46). Catalysed by alpha-farnesene synthase: 105775103.
  trans,trans-Farnesyl diphosphate <=> S-Farnesyl protein. trans,trans-Farnesyl diphosphate + Protein-cysteine <=> S-Farnesyl protein + Diphosphate (R09844, EC 2.5.1.58). Catalysed by protein farnesyltransferase subunit beta: 105798312; protein farnesyltransferase/geranylgeranyltransferase type-1 subunit alpha: 105770666.
  S-Farnesyl protein <=> Protein C-terminal S-farnesyl-L-cysteine. S-Farnesyl protein + H2O <=> Protein C-terminal S-farnesyl-L-cysteine + Peptide (R09845, EC 3.4.24.84). Catalysed by STE24 endopeptidase: 105802730; intramembrane prenyl-peptidase: 105766682, 105797708.
  Protein C-terminal S-farnesyl-L-cysteine <=> Protein C-terminal S-farnesyl-L-cysteine methyl ester. S-Adenosyl-L-methionine + Protein C-terminal S-farnesyl-L-cysteine <=> S-Adenosyl-L-homocysteine + Protein C-terminal S-farnesyl-L-cysteine methyl ester (R04496, EC 2.1.1.100). Catalysed by protein-S-isoprenylcysteine O-methyltransferase: 105764129, 105804388.
  Farnesylcysteine <=> 2-trans,6-trans-Farnesal. Farnesylcysteine + Oxygen + H2O <=> 2-trans,6-trans-Farnesal + L-Cysteine + Hydrogen peroxide (R09562, EC 1.8.3.5, 1.8.3.6). Catalysed by prenylcysteine oxidase / farnesylcysteine lyase: 105763575.
  Protein C-terminal S-farnesyl-L-cysteine <=> Protein C-terminal S-farnesyl-L-cysteine methyl ester. Protein C-terminal S-farnesyl-L-cysteine + Methanol <=> Protein C-terminal S-farnesyl-L-cysteine methyl ester + H2O (R09846, EC 3.1.1.-). Catalysed by prenylcysteine alpha-carboxyl methylesterase: 105783542, 105788734.
  Lanosterol <=> 4,4-Dimethyl-5alpha-cholesta-8,14,24-trien-3beta-ol. Lanosterol + 6 Reduced ferredoxin + 6 H+ + 3 Oxygen <=> 4,4-Dimethyl-5alpha-cholesta-8,14,24-trien-3beta-ol + Formate + 6 Oxidized ferredoxin + 4 H2O (R12323, EC 1.14.15.36). Catalysed by sterol 14alpha-demethylase: 105764229, 105794825.
  Zymosterol <=> 5alpha-Cholest-8-en-3beta-ol. Zymosterol + NADPH + H+ <=> 5alpha-Cholest-8-en-3beta-ol + NADP+ (R07498, EC 1.3.1.72). Catalysed by Delta24-sterol reductase: 105782452.
  Acyl-carrier protein + Malonyl-CoA <=> Malonyl-[acyl-carrier protein]. Malonyl-CoA + Acyl-carrier protein <=> CoA + Malonyl-[acyl-carrier protein] (R01626, EC 2.3.1.39). Catalysed by [acyl-carrier-protein] S-malonyltransferase: 105789034.
  Acetyl-CoA + Oxaloacetate <=> Citrate. ATP + Citrate + CoA <=> ADP + Orthophosphate + Acetyl-CoA + Oxaloacetate (R00352, EC 2.3.3.8). Catalysed by ATP citrate (pro-S)-lyase: 105761144, 105764281, 105775358, 105776929, 105780193, 105797775.
  Acetyl-CoA <=> Malonyl-CoA. ATP + Acetyl-CoA + HCO3- <=> ADP + Orthophosphate + Malonyl-CoA (R00742, EC 6.4.1.2). Catalysed by acetyl-CoA carboxylase, biotin carboxylase subunit: 105789087, 105793873; acetyl-CoA carboxylase carboxyl transferase subunit alpha: 105763841, 105779648, 105785363; acetyl-CoA carboxylase carboxyl transferase subunit beta: accD (11538494); acetyl-CoA carboxylase biotin carboxyl carrier protein: 105773563, 105780508, 105782707, 105798126; acetyl-CoA carboxylase / biotin carboxylase 1: 105770196, 105786130.
  Acetaldehyde <=> Acetate. Acetaldehyde + NAD+ + H2O <=> Acetate + NADH + H+ (R00710, EC 1.2.1.3). Catalysed by aldehyde dehydrogenase (NAD+): 105764264, 105765714, 105768632, 105768765, 105771253, 105773428, 105779810, 105787498, 105796901, 105797162; aldehyde dehydrogenase family 7 member A1: 105773235.
  Acetate <=> Acetyl-CoA. ATP + Acetate + CoA <=> AMP + Diphosphate + Acetyl-CoA (R00235, EC 6.2.1.1). Catalysed by acetyl-CoA synthetase: 105772620, 105780292; acetate/butyrate---CoA ligase: 105777138, 105796889, 105796890, 105798883.
  Propanoyl-CoA + Acetyl-CoA <=> 2-Methylacetoacetyl-CoA. Propanoyl-CoA + Acetyl-CoA <=> CoA + 2-Methylacetoacetyl-CoA (R00927, EC 2.3.1.16). Catalysed by acetyl-CoA acyltransferase 1: 105776793, 105798950, 105803268.
  cis-beta-D-Glucosyl-2-hydroxycinnamate <=> cis-2-Hydroxycinnamate. cis-beta-D-Glucosyl-2-hydroxycinnamate + H2O <=> cis-2-Hydroxycinnamate + D-Glucose (R04998, EC 3.2.1.21). Catalysed by beta-glucosidase: 105768033, 105774836, 105783838, 105784091, 105788314, 105792807; beta-glucosidase: 105769525, 105770660, 105782961, 105783651, 105786131, 105793243, 105799284, 105804445, 105804446; beta-glucosidase: 105774688, 105774744, 105777659, 105782318, 105786443, 105786459, 105787117, 105787365, 105789032, 105789042, 105798640.
  trans-Cinnamate <=> Cinnamoyl-CoA. ATP + trans-Cinnamate + CoA <=> AMP + Diphosphate + Cinnamoyl-CoA (R02255, EC 6.2.1.12). Catalysed by 4-coumarate--CoA ligase: 105769383, 105769702, 105776276, 105783644, 105785855, 105786416, 105787925, 105788981, 105789399, 105791879, 105794492, 105799750, 105800824, 105802100.
  Cinnamoyl-CoA <=> p-Coumaroyl-CoA. Cinnamoyl-CoA + [Reduced NADPH---hemoprotein reductase] + Oxygen <=> p-Coumaroyl-CoA + [Oxidized NADPH---hemoprotein reductase] + H2O (R08815, EC 1.14.14.91). Catalysed by trans-cinnamate 4-monooxygenase: 105776145, 105782529.
  p-Coumaroyl-CoA <=> p-Coumaroyl quinic acid. p-Coumaroyl-CoA + Quinate <=> CoA + p-Coumaroyl quinic acid (R07432, EC 2.3.1.133). Catalysed by shikimate O-hydroxycinnamoyltransferase: 105764313, 105766566, 105767608, 105769350, 105769369, 105772997, 105773331, 105773333, 105775325, 105775998, 105776825, 105778051, 105779614, 105780019, 105794551, 105794553.
  p-Coumaroyl quinic acid <=> Chlorogenate. p-Coumaroyl quinic acid + [Reduced NADPH---hemoprotein reductase] + Oxygen <=> Chlorogenate + [Oxidized NADPH---hemoprotein reductase] + H2O (R04342, EC 1.14.14.96). Catalysed by 5-O-(4-coumaroyl)-D-quinate 3'-monooxygenase: 105782306, 105786247.
  Caffeoyl-CoA <=> Chlorogenate. Caffeoyl-CoA + Quinate <=> CoA + Chlorogenate (R01945, EC 2.3.1.133). Catalysed by shikimate O-hydroxycinnamoyltransferase: 105764313, 105766566, 105767608, 105769350, 105769369, 105772997, 105773331, 105773333, 105775325, 105775998, 105776825, 105778051, 105779614, 105780019, 105794551, 105794553.
  Caffeoyl-CoA <=> Eriodictyol chalcone. Caffeoyl-CoA + 3 Malonyl-CoA <=> Eriodictyol chalcone + 4 CoA + 3 CO2 (R07988, EC 2.3.1.74). Catalysed by chalcone synthase: 105766053, 105770782, 105776651, 105776697, 105796566, 105798009.
  Very-long-chain acyl-CoA + Malonyl-CoA <=> Very-long-chain 3-oxoacyl-CoA. Very-long-chain acyl-CoA + Malonyl-CoA <=> Very-long-chain 3-oxoacyl-CoA + CO2 + CoA (R10825, EC 2.3.1.199). Catalysed by 3-ketoacyl-CoA synthase: 105763956, 105767824, 105767937, 105769069, 105773004, 105773012, 105773018, 105773030, 105773267, 105774619, 105774963, 105777885, 105778000, 105778065, 105780861, 105782907, 105784862, 105786120, 105791025, 105791513, 105792878, 105793790, 105794738, 105795309, 105795517, 105798726, 105798781, 105800565, 105801762.
  Malonyl-CoA <=> Dodecanoyl-[acyl-carrier protein]. Malonyl-CoA + Acetyl-CoA <=> Dodecanoyl-[acyl-carrier protein] (R11671). Catalysed by 3-oxoacyl-[acyl-carrier protein] reductase: 105764328, 105765902, 105794537, 105804751, 105804754; enoyl-[acyl-carrier protein] reductase I: 105784067, 105790105, 105798751; [acyl-carrier-protein] S-malonyltransferase: 105789034.
  4-Hydroxybenzoate + all-trans-Nonaprenyl diphosphate <=> 3-Nonaprenyl-4-hydroxybenzoate. all-trans-Nonaprenyl diphosphate + 4-Hydroxybenzoate <=> Diphosphate + 3-Nonaprenyl-4-hydroxybenzoate (R07273, EC 2.5.1.39). Catalysed by 4-hydroxybenzoate polyprenyltransferase: 105762478, 105764160.
  (9Z,12Z,15Z)-Octadecatrienoic acid <=> 9(S)-HPOT. (9Z,12Z,15Z)-Octadecatrienoic acid + Oxygen <=> 9(S)-HPOT (R07864, EC 1.13.11.12). Catalysed by lipoxygenase: 105768828, 105771510, 105777156, 105790506, 105790509, 105794530, 105798973, 105804169, 128043130.
  9(S)-HPOT <=> 9,10-EOT. 9(S)-HPOT <=> 9,10-EOT + H2O (R07865, EC 4.2.1.92). Catalysed by hydroperoxide dehydratase: 105761933, 105763019, 105770085, 105773950, 105774726, 105793767.
  9(S)-HPOT <=> 3,6-Nonadienal + 9-Oxononanoic acid. 9(S)-HPOT <=> 9-Oxononanoic acid + 3,6-Nonadienal (R07868). Catalysed by hydroperoxide lyase: 105803469.
  (9Z,12Z,15Z)-Octadecatrienoic acid <=> 2(R)-HPOT. (9Z,12Z,15Z)-Octadecatrienoic acid + Oxygen <=> 2(R)-HPOT (R12775, EC 1.13.11.92). Catalysed by fatty acid alpha-dioxygenase: 105780850, 105780851, 105800062.
  13(S)-HPOT <=> 3-Hexenal + 12-Oxo-9(Z)-dodecenoic acid. 13(S)-HPOT <=> 12-Oxo-9(Z)-dodecenoic acid + 3-Hexenal (R07870). Catalysed by hydroperoxide lyase: 105803469.
  3-Hexenal <=> 3-Hexenol. 3-Hexenal + NADH + H+ <=> 3-Hexenol + NAD+ (R10783, EC 1.1.1.1). Catalysed by alcohol dehydrogenase class-P: 105786169, 105797077, 105797078, 105797084, 105797087, 105798734, 105798735, 105800905, 105802323.
  L-Phenylalanine <=> (E)-Phenylacetaldoxime. L-Phenylalanine + 2 Oxygen + 2 [Reduced NADPH---hemoprotein reductase] <=> (E)-Phenylacetaldoxime + 2 [Oxidized NADPH---hemoprotein reductase] + CO2 + 3 H2O (R09578, EC 1.14.14.40). Catalysed by phenylalanine N-monooxygenase: 105778382, 128031840.
  Mandelonitrile <=> Hydrogen cyanide. Mandelonitrile <=> Hydrogen cyanide + Benzaldehyde (R01767, EC 4.1.2.10). Catalysed by (R)-mandelonitrile lyase: 105767552.
  L-Cysteine + Hydrogen cyanide <=> 3-Cyano-L-alanine. L-Cysteine + Hydrogen cyanide <=> Hydrogen sulfide + 3-Cyano-L-alanine (R03524, EC 4.4.1.9). Catalysed by L-3-cyanoalanine synthase/ cysteine synthase: 105802709, 105802711.
  3-Cyano-L-alanine <=> L-Aspartate. 3-Cyano-L-alanine + 2 H2O <=> L-Aspartate + Ammonia (R00486, EC 3.5.5.4). Catalysed by beta-cyano-L-alanine hydratase/nitrilase: 105766626, 105792876.
  L-Aspartate <=> Oxaloacetate. L-Aspartate + 2-Oxoglutarate <=> Oxaloacetate + L-Glutamate (R00355, EC 2.6.1.1). Catalysed by aspartate aminotransferase, chloroplastic: 105769868, 105773615; aspartate aminotransferase, cytoplasmic: 105763851, 105764130, 105772689; aspartate aminotransferase, mitochondrial: 105778573, 105798041.

Name of this pathway: Biosynthesis of secondary metabolites - Gossypium raimondii
KEGG pathway gra01110
